Aminoacyl-tRNA biosynthesis in Ehrlichia chaffeensis str. Liberty
Subsystem of 1249653.3 (emmamglass/Bacterial_Pathogens_GENRE_Database), a genome-scale metabolic model of Ehrlichia chaffeensis str. Liberty. It holds 21 reactions and 24 genes.
The model file names no subsystems; reactions are grouped by the subsystem or pathway that their identifiers have in BiGG, VMH, KEGG or MetaCyc, so a group may be only a fragment of its pathway.
The model names genes by KEGG entries, such as echj:ECHJAX_0544. These are probably homologs, not this organism's own genes.

- tRNA(Ser) + ATP + L-Serine ⇌ L-Seryl-tRNA(Ser) + 2 H+ + PPi + AMP in the cytosol. L-Serine:tRNA(Ser) ligase (AMP-forming) (EC 6.1.1.11), encoded by echj:ECHJAX_0544 or echa:ECHHL_0512.
- L-Leucine + tRNA(Leu) + ATP ⇌ L-Leucyl-tRNA + PPi + AMP + H+ in the cytosol. L-Leucine:tRNA(Leu) ligase (AMP-forming) (EC 6.1.1.4), encoded by echj:ECHJAX_0348.
- L-Valine + tRNA(Val) + ATP ⇌ L-Valyl-tRNA(Val) + PPi + AMP + H+ in the cytosol. L-Valine:tRNAVal ligase (AMP-forming) (EC 6.1.1.9), encoded by echa:ECHHL_0939.
- tRNA(Ala) + ATP + L-Alanine ⇌ L-Alanyl-tRNA + PPi + AMP + H+ in the cytosol. Alanine---Trna Ligase (EC 6.1.1.7), encoded by ech:ECH_0981.
- L-Phenylalanine + tRNA(Phe) + ATP ⇌ L-Phenylalanyl-tRNA(Phe) + PPi + AMP + H+ in the cytosol. L-Phenylalanine:tRNA(Ala) ligase (AMP-forming) (EC 6.1.1.20), encoded by ech:ECH_0196 or echl:ECHLIB_0688.
- tRNA(Pro) + L-Proline + ATP ⇌ L-Prolyl-tRNA(Pro) + PPi + AMP + 2 H+ in the cytosol. L-Proline:tRNA(Pro) ligase (AMP-forming) (EC 6.1.1.15), encoded by ech:ECH_0740.
- tRNA(Gly) + ATP + Glycine ⇌ Glycyl-tRNA(Gly) + PPi + AMP + H+ in the cytosol. Glycine:tRNA(Gly) ligase (AMP-forming) (EC 6.1.1.14), encoded by ech:ECH_0024 or ech:ECH_0023.
- L-Histidine + tRNA(His) + ATP ⇌ L-Histidyl-tRNA(His) + PPi + AMP + H+ in the cytosol. Histidyl-tRNA synthetase (EC 6.1.1.21), encoded by ech:ECH_0291.
- tRNA(Asp) + ATP + L-Aspartate ⇌ L-Aspartyl-tRNA(Asp) + PPi + AMP + H+ in the cytosol. Aspartyl-tRNA synthetase (EC 6.1.1.12, 6.1.1.23), encoded by ech:ECH_0334.
- tRNA(Lys) + ATP + L-Lysine ⇌ L-Lysyl-tRNA + PPi + AMP in the cytosol. L-Lysine:tRNALys ligase (AMP-forming) (EC 6.1.1.6), encoded by ech:ECH_0626.
- L-Tyrosine + tRNA(Tyr) + ATP ⇌ L-Tyrosyl-tRNA(Tyr) + PPi + AMP + H+ in the cytosol. L-Tyrosine:tRNA(Tyr) ligase (AMP-forming) (EC 6.1.1.1), encoded by echj:ECHJAX_0994.
- tRNA(Cys) + ATP + L-Cysteine ⇌ L-Cysteinyl-tRNA(Cys) + PPi + AMP + H+ in the cytosol. L-Cysteine:tRNA(Cys) ligase (AMP-forming) (EC 6.1.1.16), encoded by ech:ECH_0768.
- tRNA(Thr) + ATP + L-Threonine ⇌ L-Threonyl-tRNA(Thr) + PPi + AMP + 2 H+ in the cytosol. L-Threonine:tRNA(Thr) ligase (AMP-forming) (EC 6.1.1.3), encoded by ech:ECH_0006.
- L-Isoleucine + tRNA(Ile) + ATP ⇌ L-Isoleucyl-tRNA(Ile) + PPi + AMP + H+ in the cytosol. Isoleucyl-tRNA synthetase (EC 6.1.1.5), encoded by echl:ECHLIB_0588 or gxl:H845_2502.
- L-Tryptophan + tRNA(Trp) + ATP ⇌ L-Tryptophanyl-tRNA(Trp) + PPi + AMP + H+ in the cytosol. L-Tryptophan -tRNA(Trp) ligase (AMP-forming) (EC 6.1.1.2), encoded by echj:ECHJAX_0923.
- tRNA(Met) + ATP + L-Methionine ⇌ PPi + AMP + H+ + L-Methionyl-tRNA in the cytosol. L-Methionine:tRNAMet ligase (AMP-forming) (EC 6.1.1.10), encoded by echl:ECHLIB_0161.
- tRNA(Arg) + ATP + L-Arginine ⇌ L-Arginyl-tRNA + PPi + AMP + H+ in the cytosol. Arginyl-tRNA synthetase (EC 6.1.1.19), encoded by ech:ECH_0537.
- tRNA(Asn) + ATP + L-Asparagine ⇌ Asn-tRNA(Asn) + PPi + AMP + H+ in the cytosol. L-Asparagine:tRNA(Asn) ligase (AMP-forming) (EC 6.1.1.22), no gene assigned.
- Asn-tRNA(Asn) + ADP + Phosphate + L-Glutamate + 2 H+ ⇌ Asp-tRNA(Asn) + H2O + ATP + L-Glutamine in the cytosol. Asp-tRNA(Asn):L-glutamine amido-ligase (ADP-forming) (EC 6.3.5.6), encoded by ech:ECH_1025 or ech:ECH_0703 or ech:ECH_0813.
- Glu-tRNA(Gln) + H2O + ATP + L-Glutamine ⇌ Gln-tRNA(Gln) + ADP + Phosphate + L-Glutamate + H+ in the cytosol. Glu-Trna(Gln):L-Glutamine Amido-Ligase(Adp-Forming) (EC 6.3.5.7), encoded by ech:ECH_1025 or ech:ECH_0703 or ech:ECH_0813.
- tRNA(Gln) + ATP + L-Glutamate ⇌ Glu-tRNA(Gln) + PPi + AMP in the cytosol. L-Glutamate:tRNA(Gln) ligase (AMP-forming) (EC 6.1.1.24), no gene assigned.

Genes: echj:ECHJAX_0544, echa:ECHHL_0512, echj:ECHJAX_0348, echa:ECHHL_0939, ech:ECH_0981, ech:ECH_0196, echl:ECHLIB_0688, ech:ECH_0740, ech:ECH_0024, ech:ECH_0023, ech:ECH_0291, ech:ECH_0334, ech:ECH_1025, ech:ECH_0703, ech:ECH_0813, ech:ECH_0626, echj:ECHJAX_0994, ech:ECH_0768, ech:ECH_0006, echl:ECHLIB_0588, gxl:H845_2502, echj:ECHJAX_0923, echl:ECHLIB_0161, ech:ECH_0537